# Cardiolipin Biosynthesis CL(13:0/18:0/i-18:0/25:0) (SMP0195545)

Organism: Homo sapiens
Category: Metabolite Pathway / Metabolic

## Description
Cardiolipin (CL) is an important component of the inner mitochondrial membrane where it constitutes about 20% of the total lipid composition. It is essential for the optimal function of numerous enzymes that are involved in mitochondrial energy metabolism (Wikipedia). Cardiolipin biosynthesis occurs mainly in the mitochondria, but there also exists an alternative synthesis route for CDP-diacylglycerol that takes place in the endoplasmic reticulum. This second route may supplement this pathway. All membrane-localized enzymes are coloured dark green in the image. First, dihydroxyacetone phosphate (or glycerone phosphate) from glycolysis is used by the cytosolic enzyme glycerol-3-phosphate dehydrogenase [NAD(+)] to synthesize sn-glycerol 3-phosphate. Second, the mitochondrial outer membrane enzyme glycerol-3-phosphate acyltransferase esterifies an acyl-group to the sn-1 position of sn-glycerol 3-phosphate to form 1-acyl-sn-glycerol 3-phosphate (lysophosphatidic acid or LPA). Third, the enzyme 1-acyl-sn-glycerol-3-phosphate acyltransferase converts LPA into phosphatidic acid (PA or 1,2-diacyl-sn-glycerol 3-phosphate) by esterifying an acyl-group to the sn-2 position of the glycerol backbone. PA is then transferred to the inner mitochondrial membrane to continue cardiolipin synthesis. Fourth, magnesium-dependent phosphatidate cytidylyltransferase catalyzes the conversion of PA into CDP-diacylglycerol. Fifth, CDP-diacylglycerol--glycerol-3-phosphate 3-phosphatidyltransferase synthesizes phosphatidylglycerophosphate (PGP). Sixth, phosphatidylglycerophosphatase and protein-tyrosine phosphatase dephosphorylates PGP to form phosphatidylglycerol (PG). Last, cardiolipin synthase catalyzes the synthesis of cardiolipin by transferring a phosphatidyl group from a second CDP-diacylglycerol to PG. It requires a divalent metal cation cofactor.

## Proteins
Glycerol-3-phosphate dehydrogenase [NAD(+)], cytoplasmic (GPD1, P21695); 1-Acyl-sn-glycerol-3-phosphate acyltransferase epsilon (AGPAT5, Q9NUQ2); Phosphatidate cytidylyltransferase 2 (CDS2, O95674); CDP-diacylglycerol--glycerol-3-phosphate 3-phosphatidyltransferase, mitochondrial (PGS1, Q32NB8); Phosphatidylglycerophosphatase and protein-tyrosine phosphatase 1 (PTPMT1, Q8WUK0); Glycerol-3-phosphate acyltransferase

## Genes in the diagram
GPAM

## Metabolites
Coenzyme A; Cytidine monophosphate; Cytidine triphosphate; Dihydroxyacetone phosphate; Glycerol 3-phosphate; Hydrogen Ion; NAD; NADH; PG(16:0/16:0); Phosphate; Pyrophosphate; Stearoyl-CoA; Tridecanoyl-CoA; Water

## Reactions among these elements
1. Dihydroxyacetone phosphate + NADH => Glycerol 3-phosphate + NAD; catalyst: Glycerol-3-phosphate dehydrogenase [NAD(+)], cytoplasmic (GPD1)

## References
PMID 16678169, PMID 21173190, PMID 22409430, PMID 18238778, PMID 16460752, PMID 24549054, PMID 7772607, PMID 14702039, PMID 17974005